# Microbial metabolism in diverse environments - Bacillus thuringiensis serovar kurstaki YBT-1520
KEGG pathway bthr01120
Organism: Bacillus thuringiensis serovar kurstaki YBT-1520 (Prokaryotes > Bacteria > Bacilli > Bacillus)
Derived from the reference map by orthology, which does not show that the pathway is active here.
Only part of this genome's gene assignments is listed here.
Class: Pathway map

[Methylcitrate cycle (module M00982, complete in this genome)]
(1) Oxaloacetate + Propanoyl-CoA <=> 2-Methylcitrate. 2-Methylcitrate + CoA <=> Propanoyl-CoA + Oxaloacetate + H2O (R00931, EC 2.3.3.5). Catalysed by 2-methylcitrate synthase: YBT1520_24270.
(2) 2-Methylcitrate <=> 2-Methyl-trans-aconitate. Reaction R11263.
(3) 2-Methyl-trans-aconitate <=> (Z)-But-2-ene-1,2,3-tricarboxylate. Reaction R11264.
* Alternative to steps 2-3: 2-Methylcitrate <=> (Z)-But-2-ene-1,2,3-tricarboxylate. 2-Methylcitrate <=> (Z)-But-2-ene-1,2,3-tricarboxylate + H2O (R04424, EC 4.2.1.79). Catalysed by 2-methylcitrate dehydratase: prpD (YBT1520_12605).
(4) (Z)-But-2-ene-1,2,3-tricarboxylate <=> (2S,3R)-3-Hydroxybutane-1,2,3-tricarboxylate. (2S,3R)-3-Hydroxybutane-1,2,3-tricarboxylate <=> (Z)-But-2-ene-1,2,3-tricarboxylate + H2O (R04425, EC 4.2.1.99). Catalysed by aconitate hydratase A / 2-methylisocitrate dehydratase: YBT1520_19220.
(5) (2S,3R)-3-Hydroxybutane-1,2,3-tricarboxylate <=> Succinate. Reaction R00409.
(6) Succinate <=> Fumarate. Quinone + Succinate <=> Hydroquinone + Fumarate (R02164, EC 1.3.5.1). Catalysed by succinate dehydrogenase flavoprotein subunit: sdhA (YBT1520_23860); succinate dehydrogenase iron-sulfur subunit: sdhB (YBT1520_23855); succinate dehydrogenase cytochrome b subunit: YBT1520_23865.
(7) Fumarate <=> (S)-Malate. (S)-Malate <=> Fumarate + H2O (R01082, EC 4.2.1.2). Catalysed by fumarate hydratase, class I: YBT1520_02730; fumarate hydratase, class II: fumC (YBT1520_09735).
(8) (S)-Malate <=> Oxaloacetate. (S)-Malate + NAD+ <=> Oxaloacetate + NADH + H+ (R00342, EC 1.1.1.37). Catalysed by malate dehydrogenase: YBT1520_24260. Alternatively: (S)-Malate + Quinone <=> Oxaloacetate + Hydroquinone (R00361, EC 1.1.5.4). Catalysed by malate dehydrogenase (quinone): YBT1520_14825.

[Phosphate acetyltransferase-acetate kinase pathway, acetyl-CoA => acetate (module M00579, complete in this genome)]
(1) Acetyl-CoA <=> Acetyl phosphate. Acetyl-CoA + Orthophosphate <=> CoA + Acetyl phosphate (R00230, EC 2.3.1.8). Catalysed by phosphate acetyltransferase: eutD (YBT1520_28735).
(2) Acetyl phosphate <=> Acetate. ATP + Acetate <=> ADP + Acetyl phosphate (R00315, EC 2.7.2.1). Catalysed by acetate kinase: YBT1520_24495.

[Reductive citrate cycle (Arnon-Buchanan cycle) (module M00173, partly present)]
(1) Acetyl-CoA <=> Pyruvate. 2 Reduced ferredoxin + Acetyl-CoA + CO2 + 2 H+ <=> 2 Oxidized ferredoxin + Pyruvate + CoA (R01196, EC 1.2.7.11). Catalysed by 2-oxoglutarate/2-oxoacid ferredoxin oxidoreductase subunit alpha: YBT1520_20060; 2-oxoglutarate/2-oxoacid ferredoxin oxidoreductase subunit beta: YBT1520_20055.
(2) Pyruvate <=> Phosphoenolpyruvate. Reaction R00199 or R00206.
(3) Phosphoenolpyruvate <=> Oxaloacetate. Reaction R00345.
* Alternative to steps 2-3: Pyruvate <=> Oxaloacetate. ATP + Pyruvate + HCO3- <=> ADP + Orthophosphate + Oxaloacetate (R00344, EC 6.4.1.1). Catalysed by pyruvate carboxylase: YBT1520_20970.
(4) Oxaloacetate <=> (S)-Malate. Reaction R00342 (YBT1520_24260), as in step 8 of module M00982.
(5) (S)-Malate <=> Fumarate. Reaction R01082 (YBT1520_02730, fumC), as in step 7 of module M00982.
(6) Fumarate <=> Succinate. Reaction R02164 (sdhA, sdhB, YBT1520_23865), as in step 6 of module M00982.
(7) Succinate <=> Succinyl-CoA. ATP + Succinate + CoA <=> ADP + Orthophosphate + Succinyl-CoA (R00405, EC 6.2.1.5). Catalysed by succinyl-CoA synthetase alpha subunit: YBT1520_20370; succinyl-CoA synthetase beta subunit: sucC (YBT1520_20375).
(8) Succinyl-CoA <=> 2-Oxoglutarate. 2 Reduced ferredoxin + Succinyl-CoA + CO2 + 2 H+ <=> 2 Oxidized ferredoxin + 2-Oxoglutarate + CoA (R01197, EC 1.2.7.11, 1.2.7.3). Catalysed by 2-oxoglutarate/2-oxoacid ferredoxin oxidoreductase subunit alpha: YBT1520_20060; 2-oxoglutarate/2-oxoacid ferredoxin oxidoreductase subunit beta: YBT1520_20055.
(9) 2-Oxoglutarate <=> Isocitrate. Isocitrate + NADP+ <=> 2-Oxoglutarate + CO2 + NADPH + H+ (R00267, EC 1.1.1.42). Catalysed by isocitrate dehydrogenase: YBT1520_24265.
(10) Isocitrate <=> cis-Aconitate. Isocitrate <=> cis-Aconitate + H2O (R01900, EC 4.2.1.3). Catalysed by aconitate hydratase A / 2-methylisocitrate dehydratase: YBT1520_19220.
(11) cis-Aconitate <=> Citrate. Citrate <=> cis-Aconitate + H2O (R01325, EC 4.2.1.3). Catalysed by aconitate hydratase A / 2-methylisocitrate dehydratase: YBT1520_19220.
(12) Citrate <=> (3S)-Citryl-CoA. Reaction R01322.
(13) (3S)-Citryl-CoA <=> Oxaloacetate + Acetyl-CoA. Reaction R00354.

[Reductive pentose phosphate cycle (Calvin cycle) (module M00165, partly present)]
(1) CO2 + D-Ribulose 1,5-bisphosphate <=> 3-Phospho-D-glycerate. Reaction R00024.
(2) 3-Phospho-D-glycerate <=> 3-Phospho-D-glyceroyl phosphate. ATP + 3-Phospho-D-glycerate <=> ADP + 3-Phospho-D-glyceroyl phosphate (R01512, EC 2.7.2.3). Catalysed by phosphoglycerate kinase: pgk (YBT1520_27130).
(3) 3-Phospho-D-glyceroyl phosphate <=> D-Glyceraldehyde 3-phosphate. D-Glyceraldehyde 3-phosphate + Orthophosphate + NAD+ <=> 3-Phospho-D-glyceroyl phosphate + NADH + H+ (R01061, EC 1.2.1.12). Catalysed by glyceraldehyde 3-phosphate dehydrogenase (phosphorylating): YBT1520_27135.
(4) D-Glyceraldehyde 3-phosphate <=> Glycerone phosphate (R01015, EC 5.3.1.1). Catalysed by triosephosphate isomerase (TIM): tpiA (YBT1520_27125).
(5) D-Glyceraldehyde 3-phosphate + Glycerone phosphate <=> D-Fructose 1,6-bisphosphate. D-Fructose 1,6-bisphosphate <=> Glycerone phosphate + D-Glyceraldehyde 3-phosphate (R01068, EC 4.1.2.13). Catalysed by fructose-bisphosphate aldolase, class II: YBT1520_28445.
(6) D-Fructose 1,6-bisphosphate <=> D-Fructose 6-phosphate. D-Fructose 1,6-bisphosphate + H2O <=> D-Fructose 6-phosphate + Orthophosphate (R00762, EC 3.1.3.11). Catalysed by fructose-1,6-bisphosphatase II: YBT1520_26410, glpX (YBT1520_28430).
(7) D-Fructose 6-phosphate + D-Glyceraldehyde 3-phosphate <=> D-Erythrose 4-phosphate + D-Xylulose 5-phosphate (R01067, EC 2.2.1.1). Catalysed by transketolase: YBT1520_19630.
(8) D-Erythrose 4-phosphate + Glycerone phosphate <=> Sedoheptulose 1,7-bisphosphate. Sedoheptulose 1,7-bisphosphate <=> Glycerone phosphate + D-Erythrose 4-phosphate (R01829, EC 4.1.2.13). Catalysed by fructose-bisphosphate aldolase, class II: YBT1520_28445.
(9) From the product of step 7: D-Erythrose 4-phosphate + D-Fructose 6-phosphate <=> Sedoheptulose 7-phosphate + D-Glyceraldehyde 3-phosphate. Reaction R08575.
(10) From the product of step 8: Sedoheptulose 1,7-bisphosphate <=> Sedoheptulose 7-phosphate. Reaction R01845.
(11) Sedoheptulose 7-phosphate + D-Glyceraldehyde 3-phosphate <=> D-Ribose 5-phosphate + D-Xylulose 5-phosphate (R01641, EC 2.2.1.1). Catalysed by transketolase: YBT1520_19630.
(12) D-Ribose 5-phosphate <=> D-Ribulose 5-phosphate. Reaction R01056.
(13) From the product of step 11: D-Xylulose 5-phosphate <=> D-Ribulose 5-phosphate. Reaction R01529.
(14) D-Ribulose 5-phosphate <=> D-Ribulose 1,5-bisphosphate. Reaction R01523.

[Pentose phosphate pathway, oxidative phase, glucose-6P => ribulose-5P (module M00006, partly present)]
(1) beta-D-Glucose 6-phosphate <=> D-Glucono-1,5-lactone 6-phosphate. beta-D-Glucose 6-phosphate + NADP+ <=> D-Glucono-1,5-lactone 6-phosphate + NADPH + H+ (R02736, EC 1.1.1.363, 1.1.1.49). Catalysed by glucose-6-phosphate 1-dehydrogenase: YBT1520_17910. Alternatively: beta-D-Glucose 6-phosphate + NAD+ <=> D-Glucono-1,5-lactone 6-phosphate + NADH + H+ (R10907, EC 1.1.1.363). Catalysed by glucose-6-phosphate 1-dehydrogenase: YBT1520_17910.
(2) D-Glucono-1,5-lactone 6-phosphate <=> 6-Phospho-D-gluconate. Reaction R02035.
(3) 6-Phospho-D-gluconate <=> D-Ribulose 5-phosphate. 6-Phospho-D-gluconate + NADP+ <=> D-Ribulose 5-phosphate + CO2 + NADPH + H+ (R01528, EC 1.1.1.44). Catalysed by 6-phosphogluconate dehydrogenase: YBT1520_12290. Alternatively: 6-Phospho-D-gluconate + NAD+ <=> D-Ribulose 5-phosphate + CO2 + NADH + H+ (R10221, EC 1.1.1.343). Catalysed by 6-phosphogluconate dehydrogenase: YBT1520_12290.

[Further reactions]
* Acetyl-CoA <=> Malonyl-CoA. ATP + Acetyl-CoA + HCO3- <=> ADP + Orthophosphate + Malonyl-CoA (R00742, EC 6.4.1.2). Catalysed by acetyl-CoA carboxylase, biotin carboxylase subunit: YBT1520_17135, YBT1520_22250; acetyl-CoA carboxylase carboxyl transferase subunit alpha: YBT1520_24300; acetyl-CoA carboxylase carboxyl transferase subunit beta: YBT1520_24305; acetyl-CoA carboxylase biotin carboxyl carrier protein: YBT1520_17130, YBT1520_22255.
* Acetoacetyl-CoA <=> Acetyl-CoA. 2 Acetyl-CoA <=> CoA + Acetoacetyl-CoA (R00238, EC 2.3.1.9). Catalysed by acetyl-CoA C-acetyltransferase: YBT1520_19275, YBT1520_21355, YBT1520_28490.
* Catechol <=> 2-Hydroxymuconate semialdehyde. Catechol + Oxygen <=> 2-Hydroxymuconate semialdehyde (R00816, EC 1.13.11.2). Catalysed by catechol 2,3-dioxygenase: YBT1520_23150.
* Acetaldehyde <=> Acetyl-CoA. Acetaldehyde + CoA + NAD+ <=> Acetyl-CoA + NADH + H+ (R00228, EC 1.2.1.10). Catalysed by acetaldehyde dehydrogenase / alcohol dehydrogenase: YBT1520_23205.
* 4-Methylcatechol <=> 2-Hydroxy-5-methyl-cis,cis-muconic semialdehyde. 4-Methylcatechol + Oxygen <=> 2-Hydroxy-5-methyl-cis,cis-muconic semialdehyde (R05295, EC 1.13.11.2). Catalysed by catechol 2,3-dioxygenase: YBT1520_23150.
* Oxaloacetate + Acetyl-CoA <=> Citrate. Citrate + CoA <=> Acetyl-CoA + H2O + Oxaloacetate (R00351, EC 2.3.3.1, 2.3.3.5). Catalysed by citrate synthase: YBT1520_12600; 2-methylcitrate synthase: YBT1520_24270.
* Isocitrate <=> Oxalosuccinate. Isocitrate + NADP+ <=> Oxalosuccinate + NADPH + H+ (R01899, EC 1.1.1.42). Catalysed by isocitrate dehydrogenase: YBT1520_24265.
* Oxalosuccinate <=> 2-Oxoglutarate. Oxalosuccinate <=> 2-Oxoglutarate + CO2 (R00268, EC 1.1.1.42). Catalysed by isocitrate dehydrogenase: YBT1520_24265.
* 2-Oxoglutarate <=> L-Glutamate. L-Glutamate + NADP+ + H2O <=> 2-Oxoglutarate + Ammonia + NADPH + H+ (R00248, EC 1.4.1.13). Catalysed by glutamate synthase (NADPH) large chain: YBT1520_02950.
* 5-Aminopentanoate <=> 5-Oxopentanoate. 5-Aminopentanoate + 2-Oxoglutarate <=> 5-Oxopentanoate + L-Glutamate (R02274, EC 2.6.1.48). Catalysed by 4-aminobutyrate aminotransferase / (S)-3-amino-2-methylpropionate transaminase / 5-aminovalerate transaminase: YBT1520_02160.
* 5-Oxopentanoate <=> Glutarate. 5-Oxopentanoate + NAD+ + H2O <=> Glutarate + NADH + H+ (R02401, EC 1.2.1.20). Catalysed by succinate-semialdehyde dehydrogenase / glutarate-semialdehyde dehydrogenase: YBT1520_02170.
* L-Lysine <=> D-Lysine (R00460, EC 5.1.1.10). Catalysed by amino-acid racemase: YBT1520_12035, YBT1520_25090.
* Glycine <=> L-Serine. 5,10-Methylenetetrahydrofolate + Glycine + H2O <=> Tetrahydrofolate + L-Serine (R00945, EC 2.1.2.1). Catalysed by glycine hydroxymethyltransferase: glyA (YBT1520_28330).
* Hydroxypyruvate <=> D-Glycerate. D-Glycerate + NAD+ <=> Hydroxypyruvate + NADH + H+ (R01388, EC 1.1.1.81). Catalysed by glyoxylate/hydroxypyruvate/2-ketogluconate reductase: YBT1520_25765.
* 2-Phospho-D-glycerate <=> Phosphoenolpyruvate. 2-Phospho-D-glycerate <=> Phosphoenolpyruvate + H2O (R00658, EC 4.2.1.11). Catalysed by enolase 1/2/3: eno (YBT1520_27115).
* D-Fructose 6-phosphate <=> alpha-D-Glucose 6-phosphate. alpha-D-Glucose 6-phosphate <=> D-Fructose 6-phosphate (R13199, EC 5.3.1.9). Catalysed by glucose-6-phosphate isomerase: pgi (YBT1520_25740).
* alpha-D-Glucose 6-phosphate <=> beta-D-Glucose 6-phosphate (R02739, EC 5.3.1.9). Catalysed by glucose-6-phosphate isomerase: pgi.
* (3S)-3-Hydroxyadipyl-CoA <=> 3-Oxoadipyl-CoA. (3S)-3-Hydroxyadipyl-CoA + NAD+ <=> 3-Oxoadipyl-CoA + NADH + H+ (R06941, EC 1.1.1.157). Catalysed by 3-hydroxybutyryl-CoA dehydrogenase: YBT1520_29714.
* Acetate <=> Acetyl-CoA. ATP + Acetate + CoA <=> AMP + Diphosphate + Acetyl-CoA (R00235, EC 6.2.1.1). Catalysed by acetyl-CoA synthetase: YBT1520_17110, YBT1520_24535, YBT1520_24630.
* 5,10-Methylenetetrahydrofolate <=> 5-Methyltetrahydrofolate. 5-Methyltetrahydrofolate + NAD+ <=> 5,10-Methylenetetrahydrofolate + NADH + H+ (R07168, EC 1.5.1.54). Catalysed by methionine synthase / methylenetetrahydrofolate reductase (NADH): YBT1520_22610.
* (2R)-3-Sulfolactate <=> 3-Sulfopyruvate. (2R)-3-Sulfolactate + NAD+ <=> 3-Sulfopyruvate + NADH + H+ (R07136, EC 1.1.1.37). Catalysed by malate dehydrogenase: YBT1520_24260.
* L-Aspartate <=> 4-Phospho-L-aspartate. ATP + L-Aspartate <=> ADP + 4-Phospho-L-aspartate (R00480, EC 2.7.2.4). Catalysed by aspartate kinase: YBT1520_09940, YBT1520_20185.
* 4-Phospho-L-aspartate <=> L-Aspartate 4-semialdehyde. L-Aspartate 4-semialdehyde + Orthophosphate + NADP+ <=> 4-Phospho-L-aspartate + NADPH + H+ (R02291, EC 1.2.1.11). Catalysed by aspartate-semialdehyde dehydrogenase: YBT1520_12965, YBT1520_20190.
* Glycerone <=> Glycerone phosphate. ATP + Glycerone <=> ADP + Glycerone phosphate (R01011, EC 2.7.1.29). Catalysed by triose/dihydroxyacetone kinase / FAD-AMP lyase (cyclizing): YBT1520_05610.
* D-Fructose 6-phosphate <=> D-Fructose 1,6-bisphosphate. ATP + D-Fructose 6-phosphate <=> ADP + D-Fructose 1,6-bisphosphate (R00756, EC 2.7.1.11). Catalysed by 6-phosphofructokinase 1: YBT1520_24295.
* Oxaloacetate <=> Phosphoenolpyruvate. ATP + Oxaloacetate <=> ADP + Phosphoenolpyruvate + CO2 (R00341, EC 4.1.1.49). Catalysed by phosphoenolpyruvate carboxykinase (ATP): YBT1520_25160.
* Sulfate <=> Adenylyl sulfate. ATP + Sulfate <=> Diphosphate + Adenylyl sulfate (R00529, EC 2.7.7.4). Catalysed by sulfate adenylyltransferase: sat (YBT1520_08205).
* Adenylyl sulfate <=> 3'-Phosphoadenylyl sulfate. ATP + Adenylyl sulfate <=> ADP + 3'-Phosphoadenylyl sulfate (R00509, EC 2.7.1.25). Catalysed by adenylylsulfate kinase: YBT1520_08210.
* Nitrite <=> Nitrate. Nitrite + Acceptor + H2O <=> Nitrate + Reduced acceptor (R00798, EC 1.7.99.-). Catalysed by nitrate reductase / nitrite oxidoreductase, alpha subunit: narG (YBT1520_11570); nitrate reductase / nitrite oxidoreductase, beta subunit: narH (YBT1520_11575).
* Nitrite <=> Ammonia. Ammonia + 3 NAD+ + 2 H2O <=> Nitrite + 3 NADH + 3 H+ (R00787, EC 1.7.1.4). Catalysed by nitrite reductase [NAD(P)H] large subunit: YBT1520_11650.
* Nitrite <=> Ammonia. Ammonia + 3 NADP+ + 2 H2O <=> Nitrite + 3 NADPH + 3 H+ (R00789, EC 1.7.1.4). Catalysed by nitrite reductase [NAD(P)H] large subunit: YBT1520_11650.
* Nitrate <=> Nitrite. Nitrate + Hydroquinone <=> Nitrite + Quinone + H2O (R09497, EC 1.7.5.1). Catalysed by nitrate reductase / nitrite oxidoreductase, alpha subunit: narG; nitrate reductase / nitrite oxidoreductase, beta subunit: narH.
* Acetaldehyde <=> Acetate. Acetaldehyde + NAD+ + H2O <=> Acetate + NADH + H+ (R00710, EC 1.2.1.3). Catalysed by aldehyde dehydrogenase (NAD+): YBT1520_07520, YBT1520_15510, YBT1520_18880.
* Glycolate <=> Glyoxylate. Glycolate + NADP+ <=> Glyoxylate + NADPH + H+ (R00465, EC 1.1.1.79). Catalysed by glyoxylate/hydroxypyruvate/2-ketogluconate reductase: YBT1520_25765.
* Succinate <=> Succinyl-CoA. Succinyl-CoA + Acetate <=> Acetyl-CoA + Succinate (R10343, EC 2.8.3.18). Catalysed by succinyl-CoA:acetate CoA-transferase: YBT1520_10150.
* (S)-Malate <=> Glyoxylate. (S)-Malate + CoA <=> Acetyl-CoA + H2O + Glyoxylate (R00472, EC 2.3.3.9). Catalysed by malate synthase: YBT1520_06425.
* Pyruvate <=> Phosphoenolpyruvate. ATP + Pyruvate <=> ADP + Phosphoenolpyruvate (R00200, EC 2.7.1.40). Catalysed by pyruvate kinase: YBT1520_17650, YBT1520_24290.
* Pyruvate <=> Acetyl-CoA. Pyruvate + CoA + NAD+ <=> Acetyl-CoA + CO2 + NADH + H+ (R00209, EC 1.2.1.104). Catalysed by pyruvate dehydrogenase E1 component subunit alpha: YBT1520_21095; pyruvate dehydrogenase E1 component subunit beta: YBT1520_21090; dihydrolipoyl dehydrogenase: acoL (YBT1520_15880), YBT1520_21080, YBT1520_22140; pyruvate dehydrogenase E2 component (dihydrolipoyllysine-residue acetyltransferase): YBT1520_15875, YBT1520_21085.
* Pyruvate <=> Acetyl-CoA. Acetyl-CoA + Formate <=> CoA + Pyruvate (R00212, EC 2.3.1.54). Catalysed by formate C-acetyltransferase: YBT1520_02845.
* Succinate semialdehyde <=> Succinate. Succinate semialdehyde + NAD+ + H2O <=> Succinate + NADH + H+ (R00713, EC 1.2.1.16). Catalysed by succinate-semialdehyde dehydrogenase / glutarate-semialdehyde dehydrogenase: YBT1520_02170.
* Succinate semialdehyde <=> Succinate. Succinate semialdehyde + NADP+ + H2O <=> Succinate + NADPH + H+ (R00714, EC 1.2.1.16, 1.2.1.79). Catalysed by succinate-semialdehyde dehydrogenase / glutarate-semialdehyde dehydrogenase: YBT1520_02170.
* (S)-3-Hydroxybutanoyl-CoA <=> Acetoacetyl-CoA. (S)-3-Hydroxybutanoyl-CoA + NADP+ <=> Acetoacetyl-CoA + NADPH + H+ (R01976, EC 1.1.1.157). Catalysed by 3-hydroxybutyryl-CoA dehydrogenase: YBT1520_29714.
* L-Glutamate <=> L-Glutamine. 2 L-Glutamate + NADP+ <=> L-Glutamine + 2-Oxoglutarate + NADPH + H+ (R00114, EC 1.4.1.13). Catalysed by glutamate synthase (NADPH) large chain: YBT1520_02950.
* L-Glutamate <=> 2-Oxoglutarate. L-Glutamate + NAD+ + H2O <=> 2-Oxoglutarate + Ammonia + NADH + H+ (R00243, EC 1.4.1.2). Catalysed by glutamate dehydrogenase: YBT1520_08555.
* 2-Oxoglutarate <=> Succinyl-CoA. 2-Oxoglutarate + CoA + NAD+ <=> Succinyl-CoA + CO2 + NADH + H+ (R08549, EC 1.2.1.105). Catalysed by 2-oxoglutarate dehydrogenase E1 component: sucA (YBT1520_07400); dihydrolipoyl dehydrogenase: acoL, YBT1520_21080, YBT1520_22140; 2-oxoglutarate dehydrogenase E2 component (dihydrolipoamide succinyltransferase): YBT1520_07395.
* L-Glutamate <=> 4-Aminobutanoate. L-Glutamate <=> 4-Aminobutanoate + CO2 (R00261, EC 4.1.1.15). Catalysed by glutamate decarboxylase: YBT1520_17260.
* 4-Aminobutanoate <=> Succinate semialdehyde. 4-Aminobutanoate + 2-Oxoglutarate <=> Succinate semialdehyde + L-Glutamate (R01648, EC 2.6.1.19). Catalysed by 4-aminobutyrate aminotransferase / (S)-3-amino-2-methylpropionate transaminase / 5-aminovalerate transaminase: YBT1520_02160.
* L-Glutamyl-tRNA(Glu) <=> (S)-4-Amino-5-oxopentanoate. L-Glutamyl-tRNA(Glu) + NADPH + H+ <=> (S)-4-Amino-5-oxopentanoate + tRNA(Glu) + NADP+ (R04109, EC 1.2.1.70). Catalysed by glutamyl-tRNA reductase: hemA (YBT1520_23680).
* (S)-4-Amino-5-oxopentanoate <=> 5-Aminolevulinate. 5-Aminolevulinate <=> (S)-4-Amino-5-oxopentanoate (R02272, EC 5.4.3.8). Catalysed by glutamate-1-semialdehyde 2,1-aminomutase: YBT1520_02955, YBT1520_23655.
* 5-Aminolevulinate <=> Porphobilinogen. 2 5-Aminolevulinate <=> Porphobilinogen + 2 H2O (R00036, EC 4.2.1.24). Catalysed by porphobilinogen synthase: YBT1520_23660.
* Porphobilinogen <=> Hydroxymethylbilane. 4 Porphobilinogen + H2O <=> Hydroxymethylbilane + 4 Ammonia (R00084, EC 2.5.1.61). Catalysed by hydroxymethylbilane synthase: hemC (YBT1520_23670).
* Hydroxymethylbilane <=> Uroporphyrinogen III. Hydroxymethylbilane <=> Uroporphyrinogen III + H2O (R03165, EC 4.2.1.75). Catalysed by uroporphyrinogen-III synthase: hemD (YBT1520_23665).
* 3-Phospho-D-glycerate <=> 3-Phosphonooxypyruvate. 3-Phospho-D-glycerate + NAD+ <=> 3-Phosphonooxypyruvate + NADH + H+ (R01513, EC 1.1.1.95). Catalysed by D-3-phosphoglycerate dehydrogenase / 2-oxoglutarate reductase: YBT1520_13545.
* D-Glyceraldehyde 3-phosphate <=> 3-Phospho-D-glycerate. D-Glyceraldehyde 3-phosphate + NADP+ + H2O <=> 3-Phospho-D-glycerate + NADPH + H+ (R01058, EC 1.2.1.9). Catalysed by glyceraldehyde-3-phosphate dehydrogenase (NADP+): YBT1520_04865, YBT1520_21440.
* Glycerone phosphate <=> Methylglyoxal. Glycerone phosphate <=> Methylglyoxal + Orthophosphate (R01016, EC 4.2.3.3). Catalysed by methylglyoxal synthase: mgsA (YBT1520_08790).
* L-Serine <=> O-Acetyl-L-serine. L-Serine + Acetyl-CoA <=> O-Acetyl-L-serine + CoA (R00586, EC 2.3.1.30). Catalysed by serine O-acetyltransferase: YBT1520_00415.
* Hydrogen sulfide + O-Acetyl-L-serine <=> Acetate + L-Cysteine. O-Acetyl-L-serine + Hydrogen sulfide <=> L-Cysteine + Acetate (R00897, EC 2.5.1.47). Catalysed by cysteine synthase: YBT1520_00315, YBT1520_10015.
* L-Serine <=> 5,10-Methylenetetrahydromethanopterin. L-Serine + 5,6,7,8-Tetrahydromethanopterin <=> 5,10-Methylenetetrahydromethanopterin + Glycine + H2O (R09099, EC 2.1.2.1). Catalysed by glycine hydroxymethyltransferase: glyA.
* 2-Phospho-D-glycerate <=> 3-Phospho-D-glycerate (R01518, EC 5.4.2.11, 5.4.2.12). Catalysed by 2,3-bisphosphoglycerate-dependent phosphoglycerate mutase: YBT1520_09615, YBT1520_11170, gpmA (YBT1520_13240), YBT1520_19920, YBT1520_26450; 2,3-bisphosphoglycerate-independent phosphoglycerate mutase: YBT1520_27120.
* alpha-D-Glucose 6-phosphate <=> beta-D-Fructose 6-phosphate (R02740, EC 5.3.1.9). Catalysed by glucose-6-phosphate isomerase: pgi.
* Formate <=> CO2. Formate + NAD+ <=> H+ + CO2 + NADH (R00519, EC 1.17.1.9). Catalysed by formate dehydrogenase major subunit: YBT1520_03275, YBT1520_18985.
* 2,3-Dihydroxytoluene <=> 2-Hydroxy-6-keto-2,4-heptadienoate. 2,3-Dihydroxytoluene + Oxygen <=> 2-Hydroxy-6-keto-2,4-heptadienoate (R04089, EC 1.13.11.2). Catalysed by catechol 2,3-dioxygenase: YBT1520_23150.
* S-(Hydroxymethyl)glutathione <=> S-Formylglutathione. S-(Hydroxymethyl)glutathione + NAD+ <=> S-Formylglutathione + NADH + H+ (R06983, EC 1.1.1.284). Catalysed by S-(hydroxymethyl)glutathione dehydrogenase / alcohol dehydrogenase: YBT1520_14035.
* D-Gluconic acid <=> 6-Phospho-D-gluconate. ATP + D-Gluconic acid <=> ADP + 6-Phospho-D-gluconate (R01737, EC 2.7.1.12). Catalysed by gluconokinase: YBT1520_12280.
* D-Gluconic acid <=> 2-Keto-D-gluconic acid. D-Gluconic acid + NADP+ <=> 2-Keto-D-gluconic acid + NADPH + H+ (R01739, EC 1.1.1.215). Catalysed by glyoxylate/hydroxypyruvate/2-ketogluconate reductase: YBT1520_25765.
* L-2,4-Diaminobutanoate <=> 1,3-Diaminopropane. L-2,4-Diaminobutanoate <=> 1,3-Diaminopropane + CO2 (R07650, EC 4.1.1.86). Catalysed by L-2,4-diaminobutyrate decarboxylase: YBT1520_30349.
* Urea <=> HCO3- + Ammonia. Urea + 2 H2O <=> HCO3- + 2 Ammonia (R13420, EC 3.5.1.5). Catalysed by urease subunit alpha: ureC (YBT1520_19355); urease subunit beta: ureB (YBT1520_19360); urease subunit gamma: YBT1520_19365.
* Ammonia <=> L-Glutamine. ATP + L-Glutamate + Ammonia <=> ADP + Orthophosphate + L-Glutamine (R00253, EC 6.3.1.2). Catalysed by glutamine synthetase: YBT1520_19705.
* 3'-Phosphoadenylyl sulfate <=> Adenylyl sulfate. 3'-Phosphoadenylyl sulfate + H2O <=> Adenylyl sulfate + Orthophosphate (R00508, EC 3.1.3.7). Catalysed by bifunctional oligoribonuclease and PAP phosphatase NrnA: YBT1520_24335.
* Thiosulfate <=> Sulfite. Thiosulfate + Cyanide ion <=> Sulfite + Thiocyanate (R01931, EC 2.8.1.1). Catalysed by thiosulfate/3-mercaptopyruvate sulfurtransferase: YBT1520_09005.
* D-Glucose 1-phosphate <=> UDP-glucose. UTP + D-Glucose 1-phosphate <=> Diphosphate + UDP-glucose (R00289, EC 2.7.7.9). Catalysed by UTP--glucose-1-phosphate uridylyltransferase: YBT1520_25850, YBT1520_28100.
* UDP-glucose <=> UDP-glucuronate. UDP-glucose + H2O + 2 NAD+ <=> UDP-glucuronate + 2 NADH + 2 H+ (R00286, EC 1.1.1.22). Catalysed by UDPglucose 6-dehydrogenase: YBT1520_27735, YBT1520_28060.
* Ethanol <=> Acetaldehyde. Ethanol + NAD+ <=> Acetaldehyde + NADH + H+ (R00754, EC 1.1.1.1). Catalysed by alcohol dehydrogenase: YBT1520_18460; S-(hydroxymethyl)glutathione dehydrogenase / alcohol dehydrogenase: YBT1520_14035; acetaldehyde dehydrogenase / alcohol dehydrogenase: YBT1520_23205; alcohol dehydrogenase, propanol-preferring: YBT1520_12265.
* D-Fructose 1-phosphate <=> Glycerone phosphate. D-Fructose 1-phosphate <=> Glycerone phosphate + D-Glyceraldehyde (R02568, EC 4.1.2.13). Catalysed by fructose-bisphosphate aldolase, class II: YBT1520_28445.
* beta-D-Glucose <=> D-Glucono-1,5-lactone. beta-D-Glucose + NAD+ <=> D-Glucono-1,5-lactone + NADH + H+ (R01520, EC 1.1.1.47). Catalysed by glucose 1-dehydrogenase: YBT1520_24920.
* beta-D-Glucose <=> D-Glucono-1,5-lactone. beta-D-Glucose + NADP+ <=> D-Glucono-1,5-lactone + NADPH + H+ (R01521, EC 1.1.1.47). Catalysed by glucose 1-dehydrogenase: YBT1520_24920.
* beta-D-Glucose <=> beta-D-Glucose 6-phosphate. ATP + beta-D-Glucose <=> ADP + beta-D-Glucose 6-phosphate (R01600, EC 2.7.1.2). Catalysed by glucokinase: YBT1520_22660.
* alpha-D-Glucose <=> alpha-D-Glucose 6-phosphate. ATP + alpha-D-Glucose <=> ADP + alpha-D-Glucose 6-phosphate (R01786, EC 2.7.1.2). Catalysed by glucokinase: YBT1520_22660.
* D-Glucose 1-phosphate <=> alpha-D-Glucose 6-phosphate (R00959, EC 5.4.2.2). Catalysed by phosphoglucomutase: YBT1520_25855.
* Butanal <=> Butanoyl-CoA. Butanal + CoA + NAD+ <=> Butanoyl-CoA + NADH + H+ (R01172, EC 1.2.1.10). Catalysed by acetaldehyde dehydrogenase / alcohol dehydrogenase: YBT1520_23205.
* L-Homoserine <=> O-Phospho-L-homoserine. ATP + L-Homoserine <=> ADP + O-Phospho-L-homoserine (R01771, EC 2.7.1.39). Catalysed by homoserine kinase: YBT1520_10625.
* O-Phospho-L-homoserine <=> L-Threonine. O-Phospho-L-homoserine + H2O <=> L-Threonine + Orthophosphate (R01466, EC 4.2.3.1). Catalysed by threonine synthase: YBT1520_10620.
* L-Homoserine <=> L-Aspartate 4-semialdehyde. L-Homoserine + NAD+ <=> L-Aspartate 4-semialdehyde + NADH + H+ (R01773, EC 1.1.1.3). Catalysed by homoserine dehydrogenase: YBT1520_10615, YBT1520_16750, YBT1520_28820.
* L-Homoserine <=> L-Aspartate 4-semialdehyde. L-Homoserine + NADP+ <=> L-Aspartate 4-semialdehyde + NADPH + H+ (R01775, EC 1.1.1.3). Catalysed by homoserine dehydrogenase: YBT1520_10615, YBT1520_16750, YBT1520_28820.
* L-Homoserine <=> O-Succinyl-L-homoserine. Succinyl-CoA + L-Homoserine <=> CoA + O-Succinyl-L-homoserine (R01777, EC 2.3.1.46). Catalysed by homoserine O-acetyltransferase/O-succinyltransferase: YBT1520_24990; homoserine O-succinyltransferase/O-acetyltransferase: YBT1520_28825.
* (S)-Lactate <=> Pyruvate. (S)-Lactate + NAD+ <=> Pyruvate + NADH + H+ (R00703, EC 1.1.1.27). Catalysed by L-lactate dehydrogenase: ldh (YBT1520_10405), ldh (YBT1520_25715), ldh (YBT1520_26575).
* N-Succinyl-LL-2,6-diaminoheptanedioate <=> LL-2,6-Diaminoheptanedioate. N-Succinyl-LL-2,6-diaminoheptanedioate + H2O <=> Succinate + LL-2,6-Diaminoheptanedioate (R02734, EC 3.5.1.18). Catalysed by succinyl-diaminopimelate desuccinylase: YBT1520_24860.
* LL-2,6-Diaminoheptanedioate <=> meso-2,6-Diaminoheptanedioate (R02735, EC 5.1.1.7). Catalysed by diaminopimelate epimerase: dapF (YBT1520_26265).
* D-Fructose <=> D-Fructose 1-phosphate. Protein N(pi)-phospho-L-histidine + D-Fructose <=> Protein histidine + D-Fructose 1-phosphate (R03232, EC 2.7.1.202). Catalysed by fructose PTS system EIIBC or EIIC component: YBT1520_19780.
* 3-Hydroxy-3-(4-methylpent-3-en-1-yl)glutaryl-CoA <=> 7-Methyl-3-oxo-6-octenoyl-CoA. 3-Hydroxy-3-(4-methylpent-3-en-1-yl)glutaryl-CoA <=> 7-Methyl-3-oxo-6-octenoyl-CoA + Acetate (R08090, EC 4.1.3.4). Catalysed by hydroxymethylglutaryl-CoA lyase: YBT1520_17125.
* O-Phospho-L-serine <=> 3-Phosphonooxypyruvate. O-Phospho-L-serine + 2-Oxoglutarate <=> 3-Phosphonooxypyruvate + L-Glutamate (R04173, EC 2.6.1.52). Catalysed by phosphoserine aminotransferase: YBT1520_13540.
* 2,3,4,5-Tetrahydrodipicolinate <=> (2S,4S)-4-Hydroxy-2,3,4,5-tetrahydrodipicolinate. 2,3,4,5-Tetrahydrodipicolinate + NAD+ + H2O <=> (2S,4S)-4-Hydroxy-2,3,4,5-tetrahydrodipicolinate + NADH + H+ (R04198, EC 1.17.1.8). Catalysed by 4-hydroxy-tetrahydrodipicolinate reductase: YBT1520_08785.
* 2,3,4,5-Tetrahydrodipicolinate <=> (2S,4S)-4-Hydroxy-2,3,4,5-tetrahydrodipicolinate. 2,3,4,5-Tetrahydrodipicolinate + NADP+ + H2O <=> (2S,4S)-4-Hydroxy-2,3,4,5-tetrahydrodipicolinate + NADPH + H+ (R04199, EC 1.17.1.8). Catalysed by 4-hydroxy-tetrahydrodipicolinate reductase: YBT1520_08785.
* 3-Sulfocatechol <=> 2-Hydroxymuconate. 3-Sulfocatechol + Oxygen + H2O <=> 2-Hydroxymuconate + Sulfite (R07795, EC 1.13.11.2). Catalysed by catechol 2,3-dioxygenase: YBT1520_23150.
* Chloroacetaldehyde <=> Chloroacetic acid. Chloroacetaldehyde + NAD+ + H2O <=> Chloroacetic acid + NADH + H+ (R05286, EC 1.2.1.3). Catalysed by aldehyde dehydrogenase (NAD+): YBT1520_07520, YBT1520_15510, YBT1520_18880.
* Chloroacetic acid <=> Glycolate. Chloroacetic acid + H2O <=> Glycolate + Hydrochloric acid (R05287, EC 3.8.1.2). Catalysed by 2-haloacid dehalogenase: YBT1520_17705, YBT1520_28845.
* trans-3-Chloro-2-propene-1-ol <=> trans-3-Chloroallyl aldehyde. trans-3-Chloro-2-propene-1-ol + NAD+ <=> trans-3-Chloroallyl aldehyde + NADH + H+ (R05233, EC 1.1.1.1). Catalysed by alcohol dehydrogenase: YBT1520_18460; S-(hydroxymethyl)glutathione dehydrogenase / alcohol dehydrogenase: YBT1520_14035; acetaldehyde dehydrogenase / alcohol dehydrogenase: YBT1520_23205; alcohol dehydrogenase, propanol-preferring: YBT1520_12265.
* trans-3-Chloroallyl aldehyde <=> trans-3-Chloroacrylic acid. trans-3-Chloroallyl aldehyde + H2O <=> trans-3-Chloroacrylic acid + 2 H+ (R05237, EC 1.2.1.3). Catalysed by aldehyde dehydrogenase (NAD+): YBT1520_07520, YBT1520_15510, YBT1520_18880.
* cis-3-Chloro-2-propene-1-ol <=> cis-3-Chloroallyl aldehyde. cis-3-Chloro-2-propene-1-ol + NAD+ <=> cis-3-Chloroallyl aldehyde + NADH + H+ (R05234, EC 1.1.1.1). Catalysed by alcohol dehydrogenase: YBT1520_18460; S-(hydroxymethyl)glutathione dehydrogenase / alcohol dehydrogenase: YBT1520_14035; acetaldehyde dehydrogenase / alcohol dehydrogenase: YBT1520_23205; alcohol dehydrogenase, propanol-preferring: YBT1520_12265.
* cis-3-Chloroallyl aldehyde <=> cis-3-Chloroacrylic acid. cis-3-Chloroallyl aldehyde + H2O <=> cis-3-Chloroacrylic acid + 2 H+ (R05238, EC 1.2.1.3). Catalysed by aldehyde dehydrogenase (NAD+): YBT1520_07520, YBT1520_15510, YBT1520_18880.
* 3-Vinylcatechol <=> 2-Hydroxy-6-oxoocta-2,4,7-trienoate. 3-Vinylcatechol + Oxygen <=> 2-Hydroxy-6-oxoocta-2,4,7-trienoate (R05404, EC 1.13.11.2). Catalysed by catechol 2,3-dioxygenase: YBT1520_23150.
* 4-Chlorocatechol <=> 5-Chloro-2-hydroxymuconic semialdehyde. 4-Chlorocatechol + Oxygen <=> 5-Chloro-2-hydroxymuconic semialdehyde (R05406, EC 1.13.11.2). Catalysed by catechol 2,3-dioxygenase: YBT1520_23150.
* 1-Hydroxymethylnaphthalene <=> 1-Naphthaldehyde. 1-Hydroxymethylnaphthalene + NAD+ <=> 1-Naphthaldehyde + NADH + H+ (R06917, EC 1.1.1.1). Catalysed by alcohol dehydrogenase: YBT1520_18460; S-(hydroxymethyl)glutathione dehydrogenase / alcohol dehydrogenase: YBT1520_14035; acetaldehyde dehydrogenase / alcohol dehydrogenase: YBT1520_23205; alcohol dehydrogenase, propanol-preferring: YBT1520_12265.
* (2-Naphthyl)methanol <=> 2-Naphthaldehyde. (2-Naphthyl)methanol + NAD+ <=> 2-Naphthaldehyde + NADH + H+ (R06927, EC 1.1.1.1). Catalysed by alcohol dehydrogenase: YBT1520_18460; S-(hydroxymethyl)glutathione dehydrogenase / alcohol dehydrogenase: YBT1520_14035; acetaldehyde dehydrogenase / alcohol dehydrogenase: YBT1520_23205; alcohol dehydrogenase, propanol-preferring: YBT1520_12265.
* Trinitrotoluene <=> 4-Hydroxylamino-2,6-dinitrotoluene. Trinitrotoluene + 2 NADPH + 2 H+ <=> 4-Hydroxylamino-2,6-dinitrotoluene + 2 NADP+ + H2O (R08014, EC 1.-.-.-). Catalysed by N-ethylmaleimide reductase: YBT1520_19420.
* Trinitrotoluene <=> 4-Hydroxylamino-2,6-dinitrotoluene. Trinitrotoluene + 2 NADH + 2 H+ <=> 4-Hydroxylamino-2,6-dinitrotoluene + 2 NAD+ + H2O (R08017, EC 1.-.-.-). Catalysed by N-ethylmaleimide reductase: YBT1520_19420.
* Trinitrotoluene <=> 2-Hydroxylamino-4,6-dinitrotoluene. Trinitrotoluene + 2 NADH + 2 H+ <=> 2-Hydroxylamino-4,6-dinitrotoluene + 2 NAD+ + H2O (R08042, EC 1.-.-.-). Catalysed by N-ethylmaleimide reductase: YBT1520_19420.

[Modules complete in this genome]
* Pentose phosphate pathway, non-oxidative phase, fructose-6P => ribose-5P (M00007)
* Phosphate acetyltransferase-acetate kinase pathway, acetyl-CoA => acetate (M00579)
* Methylcitrate cycle (M00982)

[Related pathways]
* Glycolysis / Gluconeogenesis; Citrate cycle (TCA cycle); Pentose phosphate pathway; Fructose and mannose metabolism; Ascorbate and aldarate metabolism; Purine metabolism; Glycine, serine and threonine metabolism; Lysine biosynthesis; Lysine degradation; Tyrosine metabolism; Phenylalanine metabolism; Chlorocyclohexane and chlorobenzene degradation; Benzoate degradation; Phosphonate and phosphinate metabolism; Inositol phosphate metabolism; Pyruvate metabolism; Xylene degradation; Chloroalkane and chloroalkene degradation; Naphthalene degradation; Aminobenzoate degradation; Glyoxylate and dicarboxylate metabolism; Nitrotoluene degradation; Styrene degradation; Methane metabolism; Carbon fixation by Calvin cycle; Other carbon fixation pathways; Vitamin B6 metabolism; Nicotinate and nicotinamide metabolism; Pinene, camphor and geraniol degradation; Nitrogen metabolism; Sulfur metabolism
